Phenylalanine, tyrosine and tryptophan biosynthesis in Homo sapiens
Subsystem of Generic genome-scale metabolic model of Homo sapiens (QuantitativeBiology/ai-hackathon-humangem), a genome-scale metabolic model of Homo sapiens. It holds 155 reactions and 120 genes.

reaction | equation | compartment | EC | gene rule | PMID
glycine N-acyltransferase (N-arachidonoylglycine) | CoA + H+ + N-arachidonoylglycine ⇌ arachidonoyl-CoA + glycine | mitochondria | 2.3.1.13 | GLYAT or GLYATL2 or GLYATL1 | 10903396, 10079066
L-Kynurenine,NADPH:oxygen oxidoreductase (3-hydroxylating) | 3-hydroxy-L-kynurenine + H2O + NADP+ ⇌ H+ + kynurenine + NADPH + O2 | cytosol | 1.14.13.9 | KMO | -
kynurenine-oxoglutarate transaminase (AKG) | AKG + kynurenine → 4-hydroxy-2-quinolinecarboxylic acid + glutamate + H2O | cytosol | 2.6.1.7 | KYAT3 or KYAT1 | 10756023, 10756023
kynurenine-oxoglutarate transaminase (3-hydroxy-L-kynurenine) | 3-hydroxy-L-kynurenine + AKG ⇌ glutamate + H2O + xanthurenate | cytosol | 2.6.1.7 | AADAT or KYAT3 or KYAT1 | 10559215, 8908429
glutamic-oxaloacetic transaminase 1 like | 3-hydroxykynurenine-O-beta-D-glucoside + AKG ⇌ glutamate + H2O + xanthurenate-8-O-beta-D-glucoside | cytosol | 2.6.1.- | GOT1L1 | 10409626
L-Phenylalanine:2-oxoglutarate aminotransferase | AKG + phenylalanine ⇌ glutamate + phenylpyruvate | cytosol | 2.6.1.1, 2.6.1.5, 2.6.1.57 | GOT1 or GOT2 or TAT | -
Phenylpyruvate:oxygen oxidoreductase (hydroxylating,decarboxylating) | O2 + phenylpyruvate → 2-hydroxyphenylacetate + CO2 | cytosol | 1.13.11.27 | HPD | -
Phenylpyruvate keto-enol-isomerase | phenylpyruvate → 2-hydroxy-3-phenylpropenoate | cytosol | 5.3.2.1 | MIF | -
oxo-xanthurenate to xanthurenate conversion | H+ + oxo-xanthurenate ⇌ xanthurenate | cytosol | - | - | 8986443, 8908429
L-Kynurenine hydrolase | H2O + kynurenine → alanine + anthranilate + H+ | cytosol | 3.7.1.3 | KYNU | 12850267, 2243296, 2732805, 377059, 501446, 6027578, 6466295
kynurenine glucuronidation | 2 H+ + kynurenine + UDP-glucuronate → 3-hydroxykynurenine-O-beta-D-glucoside + UDP | cytosol | - | - | -
3-hydroxykynurenine-O-beta-D-glucoside reduction | 3-hydroxykynurenine-O-beta-D-glucoside + NADH → 4-(2-amino-3-hydroxyphenyl)-4-oxobutanoic acid-O-glucoside + NAD+ + NH3 | cytosol | 3.5.4.- | - | 10409626
glutathione transferase (3-hydroxykynurenine-O-beta-D-glucoside) | 3-hydroxykynurenine-O-beta-D-glucoside + GSH ⇌ glutathionyl-3-hydroxykynurenine glucoside + H2O | cytosol | 2.5.1.18 | MGST1 or GSTO2 or GSTP1 or MGST2 or GSTZ1 or GSTT2B or GSTM1 or GSTM5 or GSTM3 or MGST3 or GSTO1 or HPGDS or GSTM4 or GSTA4 or GSTA3 or GSTA5 or GSTK1 or GSTM2 or GSTA1 or GSTA2 | 10409626
3-Hydroxy-L-kynurenine hydrolase | 3-hydroxy-L-kynurenine + H2O → 3-hydroxyanthranilate + alanine | cytosol | 3.7.1.3 | KYNU | -
catalase (3-hydroxyanthranilate) | 2 3-hydroxyanthranilate + 4 O2 → cinnavalininate + 4 H+ + 2 H2O2 + 2 O2- | cytosol | 1.11.1.6 | CAT | -
2-Amino-3-carboxymuconate semialdehyde carboxy-lyase | 2-amino-3-carboxymuconate semialdehyde + H+ → 2-aminomuconate semialdehyde + CO2 | cytosol | 4.1.1.45 | ACMSD | 12140278
2-aminomuconate semialdehyde to picolinic acid conversion | 2-aminomuconate semialdehyde ⇌ H+ + H2O + picolinic acid | cytosol | - | - | 9291104
2-Aminomuconate semialdehyde:NAD+ 6-oxidoreductase | 2-aminomuconate semialdehyde + H2O + NAD+ → 2-aminomuconate + 2 H+ + NADH | cytosol | 1.2.1.32 | - | -
2-aminomuconate reduction | 2-aminomuconate + H2O + NADPH → 2-oxoadipate + NADP+ + NH3 | cytosol | 1.5.1.- | - | -
glutaryl-CoA:electron-transfer flavoprotein 2,3-oxidoreductase (decarboxylating) | FAD + glutaryl-CoA + H+ → CO2 + crotonyl-CoA + FADH2 | mitochondria | 1.3.8.6 | GCDH | 3081514
3-hydroxy-L-kynurenine:2-oxoglutarate aminotransferase | 3-hydroxy-L-kynurenine + AKG → 4-(2-amino-3-hydroxyphenyl)-2,4-dioxobutanoate + glutamate | cytosol | 2.6.1.7 | AADAT or KYAT3 or KYAT1 | 1017797
4-(2-amino-3-hydroxyphenyl)-2,4-dioxobutanoate to xanthurenate conversion | 4-(2-amino-3-hydroxyphenyl)-2,4-dioxobutanoate → H2O + xanthurenate | cytosol | - | - | 18124509, 6027578
1-(1,2,3,4,5-pentahydroxypent... hydrolysis | 1-(1,2,3,4,5-pentahydroxypent-1-yl)-1,2,3,4-tetrahydro-beta-carboline-3-carboxylate + H2O ⇌ mannose + tryptophan | cytosol | - | - | 10493906
L-tryptophan:oxygen 2,3-oxidoreductase (decyclizing) | O2 + tryptophan → L-formylkynurenine | cytosol | 1.13.11.11, 1.13.11.52 | IDO1 or TDO2 or IDO2 | 10564724, 446865, 7514170
arylformamidase (L-formylkynurenine) | H2O + L-formylkynurenine → formate + H+ + kynurenine | cytosol | 3.5.1.49, 3.5.1.9 | AFMID | -
Formylkynurenine hydrolase | H2O + L-formylkynurenine → alanine + formylanthranilate + H+ | cytosol | 3.7.1.3 | KYNU | 11354681, 162555, 17334708, 1772066
N-Formylanthranilate amidohydrolase | formylanthranilate + H2O → anthranilate + formate + H+ | cytosol | 3.5.1.9 | AFMID | 4140137, 4190298
L-tryptophan decarboxy-lyase | H+ + tryptophan → CO2 + tryptamine | cytosol | 4.1.1.28 | DDC | -
S-Adenosyl-L-methionine:amine N-methyltransferase | SAM + tryptamine → H+ + N-methyltryptamine + SAH | cytosol | 2.1.1.49 | INMT | -
Pictet-Spengler condensation of tryptamine with formaldehyde | formaldehyde + tryptamine → 1,2,3,4-tetrahydro-beta-carboline + H2O | cytosol | - | - | 8891913
Tryptamine:oxygen oxidoreductase(deaminating) | H2O + O2 + tryptamine → H+ + H2O2 + indole-3-acetaldehyde + NH3 | cytosol | 1.4.3.4, 1.4.3.22 | AOC1 or MAOB or MAOA | -
Indole-3-acetaldehyde:NAD+ oxidoreductase | H2O + indole-3-acetaldehyde + NAD+ → 2 H+ + indoleacetate + NADH | cytosol | 1.2.1.3 | ALDH3A2 or ALDH2 or ALDH1B1 or ALDH9A1 or ALDH7A1 | -
S-adenosyl-L-methionine:(indol-3-yl)acetate O-methyltransferase | indoleacetate + SAM → methyl-indole-3-acetate + SAH | cytosol | 2.1.1.6 | COMT or LRRC51 | 8527006
beta-carboline hydrolysis | beta-carboline + 2 H2O ⇌ tryptophan | cytosol | - | - | -
5-hydroxy-L-tryptophan:oxygen 2,3-dioxygenase (indole-decyclizing) | 5-hydroxy-L-tryptophan + O2 → 5-hydroxy-N-formylkynurenine | cytosol | 1.13.11.52 | IDO1 or IDO2 | -
Aryl-formylamine amidohydrolase | 5-hydroxy-N-formylkynurenine + H2O → 5-hydroxykynurenine + formate + H+ | cytosol | 3.5.1.9 | AFMID | -
5-Hydroxykynurenamine decarboxy-lyase | 5-hydroxykynurenine + H+ → 5-hydroxykynurenamine + CO2 | cytosol | 4.1.1.28 | DDC | -
5-Hydroxykynurenamine:oxygen oxidoreductase(deaminating)(flavin-containing) | 5-hydroxykynurenamine + O2 → 4,6-dihydroxyquinoline + H+ + H2O2 + NH3 | cytosol | 1.4.3.4 | MAOB or MAOA | -
salsolinol hydrolysis | H2O + salsolinol ⇌ acetaldehyde + dopamine | cytosol | - | - | 8891913, 10556560, 8891913, 10556560, 8891913, 10556560
3-methoxytyramine to N-methylsalsolinol conversion | 3-methoxytyramine + acetaldehyde ⇌ H2O + N-methylsalsolinol | cytosol | - | - | 8891913, 10556560, 8891913, 8891913, 10556560, 10556560
salsolinol-1-carboxylate hydrolysis | H2O + salsolinol-1-carboxylate ⇌ dopamine + pyruvate | cytosol | - | - | 10556560, 10556560, 8891914, 8891914, 8891914, 10556560
dopamine,ascorbate:oxygen oxidoreductase (beta-hydroxylating) | ascorbate + dopamine + O2 → dehydroascorbic acid + H2O + noradrenaline | cytosol | 1.14.17.1 | DBH | -
Pictet-Spengler condensation of noradrenaline with formaldehyde | formaldehyde + noradrenaline → 4,6,7-trihydroxy-1,2,3,4-tetrahydroisoquinoline + H2O | cytosol | - | - | 8891913
S-Adenosyl-L-methionine:phenylethanolamine N-methyltransferase | noradrenaline + SAM → adrenaline + H+ + SAH | cytosol | 2.1.1.28 | PNMT | -
Pictet-Spengler condensation of adrenaline with formaldehyde | adrenaline + formaldehyde → H2O + N-methyl-4,6,7-trihydroxy-1,2,3,4-tetrahydroisoquinoline | cytosol | - | - | 8891913
monoamine oxidase (adrenaline) | adrenaline + H2O + O2 → 3,4-dihydroxymandelaldehyde + H2O2 + methylamine | cytosol | 1.4.3.4 | MAOB or MAOA | -
3,4-Dihydroxymandelaldehyde:NAD+ oxidoreductase | 3,4-dihydroxymandelaldehyde + H2O + NAD+ → 3,4-dihydroxymandelate + 2 H+ + NADH | cytosol | 1.2.1.5 | ALDH3B1 or ALDH3A1 or ALDH3B2 or ALDH1A3 | 10424772, 11958479, 3466164
S-Adenosyl-L-methionine:catechol O-methyltransferase | 3,4-dihydroxymandelate + SAM ⇌ H+ + SAH + vanillylmandelate | cytosol | 2.1.1.6 | COMT or LRRC51 | -
3,4-Dihydroxymandelaldehyde:NADP+ oxidoreductase | 3,4-dihydroxymandelaldehyde + H2O + NADP+ → 3,4-dihydroxymandelate + 2 H+ + NADPH | cytosol | 1.2.1.5 | ALDH3B1 or ALDH3A1 or ALDH3B2 | 11790142, 12604221
3,4-dihydroxyphenylethyleneglycol:NAD+ oxidoreductase | 3,4-dihydroxymandelaldehyde + H+ + NADH ⇌ 3,4-dihydroxyphenylethyleneglycol + NAD+ | cytosol | 1.1.1.1 | ADHFE1 or ADH6 or ADH1A or ADH7 or ADH5 or ADH4 or ADH1C | -
S-Adenosyl-L-methionine:catechol O-methyltransferase | 3,4-dihydroxyphenylethyleneglycol + SAM → 3-methoxy-4-hydroxyphenylethyleneglycol + H+ + SAH | cytosol | 2.1.1.6 | COMT or LRRC51 | -
S-Adenosyl-L-methionine:catechol O-methyltransferase | adrenaline + SAM → H+ + L-metanephrine + SAH | cytosol | 2.1.1.6 | COMT or LRRC51 | -
L-Metanephrine:oxygen oxidoreductase (deaminating) (flavin-containing) | H2O + L-metanephrine + O2 → 3-methoxy-4-hydroxyphenylglycolaldehyde + H2O2 + methylamine | cytosol | 1.4.3.4 | MAOB or MAOA | -
3-Methoxy-4-hydroxyphenylglycolaldehyde:NAD+ oxidoreductase | 3-methoxy-4-hydroxyphenylglycolaldehyde + H2O + NAD+ → 2 H+ + NADH + vanillylmandelate | cytosol | 1.2.1.5 | ALDH3B1 or ALDH3A1 or ALDH3B2 | 17379813, 18621017
3-Methoxy-4-hydroxyphenylglycolaldehyde:NADP+ oxidoreductase | 3-methoxy-4-hydroxyphenylglycolaldehyde + H2O + NADP+ → 2 H+ + NADPH + vanillylmandelate | cytosol | 1.2.1.5 | ALDH3B1 or ALDH3A1 or ALDH3B2 | 17379813, 18621017
adrenaline to adrenochrome conversion | adrenaline + O2 → adrenochrome + H+ + 2 H2O | cytosol | - | - | -
crystallin zeta (adrenochrome-O-semiquinone) | adrenochrome-O-semiquinone + H+ + NADP+ ⇌ adrenochrome + NADPH | cytosol | 1.6.5.5 | CRYZ | 9164836
glutathione transferase (5-S-glutathionyl-adrenochrome hydroquinone) | 5-S-glutathionyl-adrenochrome hydroquinone ⇌ adrenochrome + GSH | cytosol | 2.5.1.18 | MGST1 or GSTO2 or GSTP1 or MGST2 or GSTZ1 or GSTT2B or GSTM1 or GSTM5 or GSTM3 or MGST3 or GSTO1 or HPGDS or GSTM4 or GSTA4 or GSTA3 or GSTA5 or GSTK1 or GSTM2 or GSTA1 or GSTA2 | 9164836, 9038184
glutathione transferase (5-S-glutathionyl-dopamine) | 5-S-glutathionyl-dopamine ⇌ dopamine-O-quinone + GSH | cytosol | 2.5.1.18 | MGST1 or GSTO2 or GSTP1 or MGST2 or GSTZ1 or GSTT2B or GSTM1 or GSTM5 or GSTM3 or MGST3 or GSTO1 or HPGDS or GSTM4 or GSTA4 or GSTA3 or GSTA5 or GSTK1 or GSTM2 or GSTA1 or GSTA2 | 9164836, 10903891
peroxidase (dopamine-O-quinone) | dopamine-O-quinone + H2O2 → H+ + 2 H2O + 2,3-Dihydro-1H-Indole-5,6-Dione | cytosol | 1.11.1.7, 1.11.1.8, 1.11.2.2 | MPO or TPO or EPX or LPO | -
crystallin zeta (aminochrome-O-semiquinone) | aminochrome-O-semiquinone + NADP+ ⇌ 2,3-Dihydro-1H-Indole-5,6-Dione + NADPH | cytosol | 1.6.5.5 | CRYZ | -
glutathione transferase (5-S-glutathionyl-noradrenochrome hydroquinone) | 5-S-glutathionyl-noradrenochrome hydroquinone ⇌ GSH + noradrenochrome | cytosol | 2.5.1.18 | MGST1 or GSTO2 or GSTP1 or MGST2 or GSTZ1 or GSTT2B or GSTM1 or GSTM5 or GSTM3 or MGST3 or GSTO1 or HPGDS or GSTM4 or GSTA4 or GSTA3 or GSTA5 or GSTK1 or GSTM2 or GSTA1 or GSTA2 | 9038184, 9164836
glutathione transferase (5-S-glutathionyl-L-dopa) | 5-S-glutathionyl-L-dopa ⇌ GSH + L-dopaquinone | cytosol | 2.5.1.18 | MGST1 or GSTO2 or GSTP1 or MGST2 or GSTZ1 or GSTT2B or GSTM1 or GSTM5 or GSTM3 or MGST3 or GSTO1 or HPGDS or GSTM4 or GSTA4 or GSTA3 or GSTA5 or GSTK1 or GSTM2 or GSTA1 or GSTA2 | 10903891, 10903891, 10903891, 10903891
glutathione transferase (5-S-glutathionyl-dopachrome hydroquinone) | 5-S-glutathionyl-dopachrome hydroquinone ⇌ GSH + L-dopachrome | cytosol | 2.5.1.18 | MGST1 or GSTO2 or GSTP1 or MGST2 or GSTZ1 or GSTT2B or GSTM1 or GSTM5 or GSTM3 or MGST3 or GSTO1 or HPGDS or GSTM4 or GSTA4 or GSTA3 or GSTA5 or GSTK1 or GSTM2 or GSTA1 or GSTA2 | 10903891
2-carboxy-2,3-dihydro-5,6-dihydroxyindole to L-dopa conversion | 2-carboxy-2,3-dihydro-5,6-dihydroxyindole + L-dopaquinone ⇌ L-dopa + L-dopachrome | cytosol | - | - | 11744399
catechol O-methyltransferase (L-dopa) | L-dopa + SAM → 3-O-methyldopa + H+ + SAH | cytosol | 2.1.1.6 | COMT or LRRC51 | 12075857
3,4-Dihydroxy-L-phenylalanine carboxy-lyase | H+ + L-dopa → CO2 + dopamine | cytosol | 4.1.1.28 | DDC | -
monoamine oxidase (dopamine) | dopamine + H2O + O2 → 3,4-dihydroxyphenylacetaldehyde + H+ + H2O2 + NH3 | cytosol | 1.4.3.4, 1.4.3.21, 1.4.3.22 | AOC1 or MAOB or AOC3 or AOC2 or MAOA | -
3,4-Dihydroxyphenylacetaldehyde hydro-lyase (adding dopamine) | 3,4-dihydroxyphenylacetaldehyde + dopamine ⇌ H2O + norlaudanosoline | cytosol | 3.5.99.14 | - | 8891913, 10556560, 8891913, 8891913, 10556560, 10556560
3,4-dihydroxyphenylacetaldehyde:NAD+ oxidoreductase | 3,4-dihydroxyphenylacetaldehyde + H2O + NAD+ → 3,4-dihydroxyphenylacetate + 2 H+ + NADH | cytosol | 1.2.1.5 | ALDH3B1 or ALDH3A1 or ALDH3B2 | -
S-Adenosyl-L-methionine:catechol O-methyltransferase | 3,4-dihydroxyphenylacetate + SAM → H+ + homovanillate + SAH | cytosol | 2.1.1.6 | COMT or LRRC51 | -
3,4-Dihydroxyphenylacetaldehyde:NADP+ oxidoreductase | 3,4-dihydroxyphenylacetaldehyde + H2O + NADP+ → 3,4-dihydroxyphenylacetate + 2 H+ + NADPH | cytosol | 1.2.1.5 | ALDH3B1 or ALDH3A1 or ALDH3B2 | -
S-Adenosyl-L-methionine:catechol O-methyltransferase | dopamine + SAM → 3-methoxytyramine + H+ + SAH | cytosol | 2.1.1.6 | COMT or LRRC51 | -
3-Methoxytyramine:oxygen oxidoreductase (deaminating) (copper-containing) | 3-methoxytyramine + H2O + O2 → 3-methoxy-4-hydroxyphenylacetaldehyde + H+ + H2O2 + NH3 | cytosol | 1.4.3.4 | MAOB or MAOA | -
3-Methoxy-4-hydroxyphenylacetaldehyde:NAD+ oxidoreductase | 3-methoxy-4-hydroxyphenylacetaldehyde + H2O + NAD+ → 2 H+ + homovanillate + NADH | cytosol | 1.2.1.5 | ALDH3B1 or ALDH3A1 or ALDH3B2 or ALDH1A3 | 17379813, 18621017
3-Methoxy-4-hydroxyphenylacetaldehyde:NADP+ oxidoreductase | 3-methoxy-4-hydroxyphenylacetaldehyde + H2O + NADP+ → 2 H+ + homovanillate + NADPH | cytosol | 1.2.1.5 | ALDH3B1 or ALDH3A1 or ALDH3B2 | 1898068
Pictet-Spengler condensation of dopamine with formaldehyde | dopamine + formaldehyde → 6,7-dihydroxy-1,2,3,4-tetrahydroisoquinoline + H2O | cytosol | - | - | 8891913
peroxidase (dopamine) | dopamine + H2O2 → dopamine-O-quinone + 2 H2O | cytosol | 1.11.1.7 | EPX or LPO | 9164836
5-(S-L-cysteinyl)-dopaquinone to 5-S-cysteinyldopa conversion | 5-(S-L-cysteinyl)-dopaquinone + L-dopa ⇌ 5-S-cysteinyldopa + L-dopaquinone | cytosol | - | - | 10903891, 10903891, 10903891
1,4-benzothiazine-O-quinonimine to 3,4-dihydro-1,4-benzothiazine-3... conversion | 1,4-benzothiazine-O-quinonimine + 5-S-cysteinyldopa ⇌ 3,4-dihydro-1,4-benzothiazine-3-carboxylate + 5-(S-L-cysteinyl)-dopaquinone | cytosol | - | - | 10490271, 10806337
3,4-dihydro-1,4-benzothiazine-3-carboxylate decarboxylation | 3,4-dihydro-1,4-benzothiazine-3-carboxylate → benzothiazine + CO2 + H+ | cytosol | - | - | 10806337, 10490271
3,5-dihydroxy-3,4-dihydro-1,4-benzothiazine to benzothiazine conversion | 3,5-dihydroxy-3,4-dihydro-1,4-benzothiazine ⇌ benzothiazine + H2O | cytosol | - | - | 10806337, 10490271
1,4-benzothiazine-O-quinonimine hydrolysis | 1,4-benzothiazine-O-quinonimine + H+ + H2O ⇌ 5-(S-L-cysteinyl)-dopaquinone | cytosol | - | - | 10490271, 10806337
2-carboxy-2,3-dihydro-5,6-dihydroxyindole to L-dopaquinone conversion | 2-carboxy-2,3-dihydro-5,6-dihydroxyindole + H+ ⇌ L-dopaquinone | cytosol | - | - | 11744399
cysteine and L-dopaquinone to 5-S-cysteinyldopa conversion | cysteine + L-dopaquinone → 5-S-cysteinyldopa | cytosol | - | - | 8931873, 8819121, 8819121, 8931873, 8819121, 8931873
crystallin zeta (L-dopachrome) | L-dopachrome + NADPH ⇌ dopachrome-O-semiquinone + H+ + NADP+ | cytosol | 1.6.5.5 | CRYZ | 12582999, 10903891, 10903891, 12582999, 10903891, 12582999, 10903891, 12582999
L-Dopachrome delta7-delta2-isomerase | L-dopachrome → 5,6-dihydroxyindole-2-carboxylate | cytosol | 5.3.3.12 | DCT | -
tyrosinase (5,6-dihydroxyindole-2-carboxylate) | 5,6-dihydroxyindole-2-carboxylate + O2 → 5,6-indolequinone-2-carboxylate + H2O2 | cytosol | 1.1.3.-, 1.14.18.1 | TYR or TYRP1 | 11171088, 11171088
crystallin zeta (noradrenochrome-O-semiquinone) | H+ + NADP+ + noradrenochrome-O-semiquinone ⇌ NADPH + noradrenochrome | cytosol | 1.6.5.5 | CRYZ | 9164836
S-Adenosyl-L-methionine:catechol O-methyltransferase | noradrenaline + SAM → H+ + normetanephrine + SAH | cytosol | 2.1.1.6 | COMT or LRRC51 | -
L-Normetanephrine:oxygen oxidoreductase (deaminating) (copper-containing) | H2O + normetanephrine + O2 → 3-methoxy-4-hydroxyphenylglycolaldehyde + H+ + H2O2 + NH3 | cytosol | 1.4.3.4 | MAOB or MAOA | -
monoamine oxidase (noradrenaline) | H2O + noradrenaline + O2 → 3,4-dihydroxymandelaldehyde + H+ + H2O2 + NH3 | cytosol | 1.4.3.4 | MAOB or MAOA | -
noradrenaline to noradrenochrome conversion | noradrenaline → 5 H+ + noradrenochrome | cytosol | - | - | -
catechol O-methyltransferase (salsolinol) | salsolinol + SAM → H+ + SAH + salsoline | cytosol | 2.1.1.6 | COMT or LRRC51 | 8891913, 10556560, 8891913, 10556560, 10556560, 8891913, 8891913, 10556560
catechol O-methyltransferase (salsolinol) | salsolinol + SAM → H+ + N-methylsalsolinol + SAH | cytosol | 2.1.1.6 | COMT or LRRC51 | 10556560, 8891913, 10556560, 8891913, 10556560, 8891913, 10556560, 8891913
catechol O-methyltransferase (salsolinol-1-carboxylate) | salsolinol-1-carboxylate + SAM → H+ + SAH + salsoline-1-carboxylate | cytosol | 2.1.1.6 | COMT or LRRC51 | 8891913, 10556560, 10556560, 8891913, 10556560, 10556560, 8891913, 8891913
dopa decarboxylase (salsolinol-1-carboxylate) | salsolinol-1-carboxylate → 1,2-dehydrosalsolinol + CO2 + 2 H+ | cytosol | 4.1.1.28 | DDC | 10556560, 8891913, 10556560, 8891913, 10556560, 8891913, 10556560, 8891913
4-hydroxy-3-nitrophenylacetate to 4-hydroxyphenylacetate conversion | 4-hydroxy-3-nitrophenylacetate + 2 H+ ⇌ 4-hydroxyphenylacetate + nitrite | cytosol | - | - | 9586954
glucuronosyltransferase (3,5,3-triiodo-L-thyronine-beta-D-glucuronoside) | 3,5,3-triiodo-L-thyronine-beta-D-glucuronoside + H+ + UDP ⇌ triiodothyronine + UDP-glucuronate | cytosol | 2.4.1.17 | UGT2B10 or UGT2A3 or UGT2B28 or UGT3A1 or UGT2B4 or UGT1A6 or UGT3A2 or UGT2B7 or UGT2A1 or UGT2B15 or UGT2B17 or UGT2B11 or UGT1A5 or UGT1A9 or UGT1A1 or UGT1A8 or UGT1A10 or UGT1A3 or UGT1A7 or UGT1A4 | 7263841, 8405382
thyroxine 5'-deiodinase (3,3-diiodo-L-thyronine) | 3,3-diiodo-L-thyronine + iodide + NADP+ ⇌ NADPH + triiodothyronine | cytosol | 1.21.99.4, 1.21.99.3 | DIO3 or DIO2 or DIO1 | -
thyroxine 5'-deiodinase (3,5-diiodo-L-thyronine) | 3,5-diiodo-L-thyronine + iodide + NADP+ ⇌ NADPH + triiodothyronine | cytosol | 1.21.99.4 | DIO2 or DIO1 | -
3,3',5-triiodo-L-thyronine,iodide:acceptor oxidoreductase (iodinating) | iodide + NADP+ + triiodothyronine ⇌ NADPH + thyroxine | cytosol | 1.21.99.4 | DIO2 or DIO1 | -
glucuronosyltransferase (3,5,3,5-tetraiodo-L-thyronine-beta-D-glucuronoside) | 3,5,3,5-tetraiodo-L-thyronine-beta-D-glucuronoside + H+ + UDP ⇌ thyroxine + UDP-glucuronate | cytosol | 2.4.1.17 | UGT2B10 or UGT2A3 or UGT2B28 or UGT3A1 or UGT2B4 or UGT1A6 or UGT3A2 or UGT2B7 or UGT2A1 or UGT2B15 or UGT2B17 or UGT2B11 or UGT1A5 or UGT1A9 or UGT1A1 or UGT1A8 or UGT1A10 or UGT1A3 or UGT1A7 or UGT1A4 | 7263841, 8405382
glucuronosyltransferase (3,3-diiodo-L-thyronine) | 3,3-diiodo-L-thyronine + UDP-glucuronate → 3,3-diiodo-L-thyronine-beta-D-glucuronoside + H+ + UDP | cytosol | 2.4.1.17 | UGT2B10 or UGT2A3 or UGT2B28 or UGT3A1 or UGT2B4 or UGT1A6 or UGT3A2 or UGT2B7 or UGT2A1 or UGT2B15 or UGT2B17 or UGT2B11 or UGT1A5 or UGT1A9 or UGT1A1 or UGT1A8 or UGT1A10 or UGT1A3 or UGT1A7 or UGT1A4 | 7263841
glucuronosyltransferase (3,3,5-triiodo-L-thyronine-beta-D-glucuronoside) | 3,3,5-triiodo-L-thyronine-beta-D-glucuronoside + H+ + UDP ⇌ reverse triiodthyronine + UDP-glucuronate | cytosol | 2.4.1.17 | UGT2B10 or UGT2A3 or UGT2B28 or UGT3A1 or UGT2B4 or UGT1A6 or UGT3A2 or UGT2B7 or UGT2A1 or UGT2B15 or UGT2B17 or UGT2B11 or UGT1A5 or UGT1A9 or UGT1A1 or UGT1A8 or UGT1A10 or UGT1A3 or UGT1A7 or UGT1A4 | 1339448, 7263841, 8405382
thyroxine 5'-deiodinase (3,3-diiodo-L-thyronine) | 3,3-diiodo-L-thyronine + iodide + NADP+ ⇌ NADPH + reverse triiodthyronine | cytosol | 1.21.99.4 | DIO2 or DIO1 | -
sulfotransferase (PAPS) | PAPS + reverse triiodthyronine → 3,5,3-triiodothyronine-4-sulfate + H+ + PAP | cytosol | 2.8.2.- | SULT1B1 or SULT1C2 | 10199779, 9463486, 8767510, 11397879, 12039030
steroid sulfatase (3,5,3-triiodothyronine-4-sulfate) | 3,5,3-triiodothyronine-4-sulfate + H2O → H+ + reverse triiodthyronine + sulfate | cytosol | 3.1.6.2 | STS | 3988241, 8767510, 2765556, 7263841, 11861502
glucuronosyltransferase (3,5-diiodo-L-thyronine-beta-D-glucuronoside) | 3,5-diiodo-L-thyronine-beta-D-glucuronoside + H+ + UDP ⇌ 3,5-diiodo-L-thyronine + UDP-glucuronate | cytosol | 2.4.1.17 | UGT2B10 or UGT2A3 or UGT2B28 or UGT3A1 or UGT2B4 or UGT1A6 or UGT3A2 or UGT2B7 or UGT2A1 or UGT2B15 or UGT2B17 or UGT2B11 or UGT1A5 or UGT1A9 or UGT1A1 or UGT1A8 or UGT1A10 or UGT1A3 or UGT1A7 or UGT1A4 | 3988241, 7263841, 8333863
sulfotransferase (3,5-diiodo-L-thyronine) | 3,5-diiodo-L-thyronine + PAPS → 3,5-diiodo-L-thyronine-4-O-sulfate + H+ + PAP | cytosol | 2.8.2.- | SULT1B1 or SULT1C2 | 10199779, 9463486, 8767510, 11397879, 12039030
steroid sulfatase (3,5-diiodo-L-thyronine-4-O-sulfate) | 3,5-diiodo-L-thyronine-4-O-sulfate + H2O → 3,5-diiodo-L-thyronine + H+ + sulfate | cytosol | 3.1.6.2 | STS | 3988241, 8767510, 2765556, 7263841, 11861502
thyroxine 5'-deiodinase (3,5-diiodo-L-thyronine) | 3,5-diiodo-L-thyronine + NADPH ⇌ 3-monoiodo-L-thyronine + iodide + NADP+ | cytosol | 1.21.99.4 | DIO2 or DIO1 | -
sulfotransferase (3-monoiodo-L-thyronine) | 3-monoiodo-L-thyronine + PAPS → 3-monoiodo-L-thyronine-4-O-sulfate + H+ + PAP | cytosol | 2.8.2.- | SULT1B1 or SULT1C2 | 10199779, 9463486, 8767510, 11397879, 12039030
steroid sulfatase (3-monoiodo-L-thyronine-4-O-sulfate) | 3-monoiodo-L-thyronine-4-O-sulfate + H2O → 3-monoiodo-L-thyronine + H+ + sulfate | cytosol | 3.1.6.2 | STS | 3988241, 8767510, 2765556, 7263841, 11861502
N,N-dimethylindoliumolate to N,N-dimethyldopaminequinone conversion | 2 H+ + N,N-dimethylindoliumolate ⇌ N,N-dimethyldopaminequinone | cytosol | - | - | 10620346
glucuronosyltransferase (3,3-diiodo-L-thyronine) | 3,3-diiodo-L-thyronine + UDP-glucuronate → 3,3-diiodo-L-thyronine-beta-D-glucuronoside + H+ + UDP | endoplasmic reticulum | 2.4.1.17 | UGT2B10 or UGT2A3 or UGT2B28 or UGT3A1 or UGT2B4 or UGT1A6 or UGT3A2 or UGT2B7 or UGT2A1 or UGT2B15 or UGT2B17 or UGT2B11 or UGT1A5 or UGT1A9 or UGT1A1 or UGT1A8 or UGT1A10 or UGT1A3 or UGT1A7 or UGT1A4 | 7263841
glucuronosyltransferase (3,5-diiodo-L-thyronine) | 3,5-diiodo-L-thyronine + UDP-glucuronate → 3,5-diiodo-L-thyronine-beta-D-glucuronoside + H+ + UDP | endoplasmic reticulum | 2.4.1.17 | UGT2B10 or UGT2A3 or UGT2B28 or UGT3A1 or UGT2B4 or UGT1A6 or UGT3A2 or UGT2B7 or UGT2A1 or UGT2B15 or UGT2B17 or UGT2B11 or UGT1A5 or UGT1A9 or UGT1A1 or UGT1A8 or UGT1A10 or UGT1A3 or UGT1A7 or UGT1A4 | 3988241, 7263841, 8333863
thyroxine 5'-deiodinase (3,5-diiodo-L-thyronine) | 3,5-diiodo-L-thyronine + NADPH ⇌ 3-monoiodo-L-thyronine + iodide + NADP+ | endoplasmic reticulum | 1.21.99.4 | DIO2 or DIO1 | -
thyroxine 5'-deiodinase (3,3-diiodo-L-thyronine) | 3,3-diiodo-L-thyronine + iodide + NADP+ ⇌ NADPH + triiodothyronine | endoplasmic reticulum | 1.21.99.4, 1.21.99.3 | DIO3 or DIO2 or DIO1 | -
glucuronosyltransferase (triiodothyronine) | triiodothyronine + UDP-glucuronate → 3,5,3-triiodo-L-thyronine-beta-D-glucuronoside + H+ + UDP | endoplasmic reticulum | 2.4.1.17 | UGT2B10 or UGT2A3 or UGT2B28 or UGT3A1 or UGT2B4 or UGT1A6 or UGT3A2 or UGT2B7 or UGT2A1 or UGT2B15 or UGT2B17 or UGT2B11 or UGT1A5 or UGT1A9 or UGT1A1 or UGT1A8 or UGT1A10 or UGT1A3 or UGT1A7 or UGT1A4 | 7263841, 8405382
thyroxine 5'-deiodinase (3,5-diiodo-L-thyronine) | 3,5-diiodo-L-thyronine + iodide + NADP+ ⇌ NADPH + triiodothyronine | endoplasmic reticulum | 1.21.99.4 | DIO2 or DIO1 | -
3,3',5-triiodo-L-thyronine,iodide:acceptor oxidoreductase (iodinating) | iodide + NADP+ + triiodothyronine ⇌ NADPH + thyroxine | endoplasmic reticulum | 1.21.99.4 | DIO2 or DIO1 | -
glucuronosyltransferase (thyroxine) | thyroxine + UDP-glucuronate → 3,5,3,5-tetraiodo-L-thyronine-beta-D-glucuronoside + H+ + UDP | endoplasmic reticulum | 2.4.1.17 | UGT2B10 or UGT2A3 or UGT2B28 or UGT3A1 or UGT2B4 or UGT1A6 or UGT3A2 or UGT2B7 or UGT2A1 or UGT2B15 or UGT2B17 or UGT2B11 or UGT1A5 or UGT1A9 or UGT1A1 or UGT1A8 or UGT1A10 or UGT1A3 or UGT1A7 or UGT1A4 | 7263841, 8405382
thyroxine 5'-deiodinase (3,3-diiodo-L-thyronine) | 3,3-diiodo-L-thyronine + iodide + NADP+ ⇌ NADPH + reverse triiodthyronine | endoplasmic reticulum | 1.21.99.4 | DIO2 or DIO1 | -
glucuronosyltransferase (reverse triiodthyronine) | reverse triiodthyronine + UDP-glucuronate → 3,3,5-triiodo-L-thyronine-beta-D-glucuronoside + H+ + UDP | endoplasmic reticulum | 2.4.1.17 | UGT2B10 or UGT2A3 or UGT2B28 or UGT3A1 or UGT2B4 or UGT1A6 or UGT3A2 or UGT2B7 or UGT2A1 or UGT2B15 or UGT2B17 or UGT2B11 or UGT1A5 or UGT1A9 or UGT1A1 or UGT1A8 or UGT1A10 or UGT1A3 or UGT1A7 or UGT1A4 | 1339448, 7263841, 8405382
L-phenylalanine:oxygen 2-oxidoreductase (decarboxylating) | O2 + phenylalanine → 2-phenylacetamide + CO2 + H2O | cytosol | 1.11.1.7 | EPX | -
2-phenylacetamide amidohydrolase | 2-phenylacetamide + H2O → H+ + NH3 + phenylacetate | cytosol | 3.5.1.4 | FAAH2 | -
Phenylacetate:CoA ligase | ATP + CoA + phenylacetate → AMP + phenylacetyl-CoA + PPi | cytosol | - | - | -
Phenylacetyl-CoA:L-glutamine alpha-N-phenylacetyltransferase | glutamine + phenylacetyl-CoA → CoA + phenylacetylglutamine | cytosol | - | - | -
phenylacetyl-CoA:glycine N-phenylacetyltransferase | glycine + phenylacetyl-CoA → CoA + H+ + phenylacetylglycine | cytosol | 2.3.1.13 | GLYAT | -
L-phenylalanine,tetrahydrobiopterin:oxygen oxidoreductase(4-hydroxylating) | O2 + phenylalanine + tetrahydrobiopterin → 4alpha-hydroxytetrahydrobiopterin + tyrosine | cytosol | 1.14.16.1 | PAH | -
L-Tyrosine,tetrahydrobiopterin:oxygen oxidoreductase (3-hydroxylating) | O2 + tetrahydrobiopterin + tyrosine → dihydrobiopterin + H2O + L-dopa | cytosol | 1.14.16.2 | TH | -
L-Tyrosine:oxygen oxidoreductase | 2 H+ + O2 + tyrosine → H2O + L-dopa | cytosol | 1.14.18.1 | TYR | -
L-tyrosine:2-oxoglutarate aminotransferase | AKG + tyrosine → 4-hydroxyphenylpyruvate + glutamate | cytosol | 2.6.1.1, 2.6.1.5, 2.6.1.57 | GOT1 or GOT2 or TAT | 15865, 3207426, 4396841, 7719646, 7999802
3-(4-Hydroxyphenyl)pyruvate keto-enol-isomerase | 4-hydroxyphenylpyruvate → 2-hydroxy-3-(4-hydroxyphenyl)propenoate | cytosol | 5.3.2.1 | MIF | -
4-Hydroxyphenylpyruvate:oxygen oxidoreductase (hydroxylating,decarboxylating) | 4-hydroxyphenylpyruvate + O2 → CO2 + homogentisate | cytosol | 1.13.11.27 | HPD | 2014797, 3037254, 4627454
Homogentisate:oxygen 1,2-oxidoreductase (decyclizing) | homogentisate + O2 → 4-maleylacetoacetate + H+ | cytosol | 1.13.11.5 | HGD | 7705358, 9244427
4-Maleylacetoacetate cis-trans-isomerase | 4-maleylacetoacetate → fumarylacetoacetate | cytosol | 5.2.1.2 | GSTZ1 | -
4-fumarylacetoacetate fumarylhydrolase | fumarylacetoacetate + H2O → acetoacetate + fumarate + H+ | cytosol | 3.7.1.2 | FAH | 8364576
aromatic 2-oxoacid reductase (4-hydroxyphenylpyruvate) | 4-hydroxyphenylpyruvate + H+ + NADH → 4-hydroxyphenyllactate + NAD+ | cytosol | 1.1.1.110, 1.1.1.237 | - | -
3-(4-hydroxyphenyl)lactate hydro-lyase (4-coumarate-forming) | 4-hydroxyphenyllactate → 4-coumarate + H2O | cytosol | - | - | -
4-Coumarate:CoA ligase (AMP-forming) | 4-coumarate + ATP + CoA → 4-coumaroyl-CoA + AMP + PPi | cytosol | 6.2.1.12 | - | -
4-coumaroyl-CoA oxidation | 4-coumaroyl-CoA + CoA + H2O + NAD+ → 4-hydroxybenzoyl-CoA + acetyl-CoA + H+ + NADH | cytosol | - | - | -
4-Hydroxybenzoyl-CoA hydrolase | 4-hydroxybenzoyl-CoA + H2O → 4-hydroxybenzoate + CoA + H+ | cytosol | 3.1.2.23 | - | -
L-Tyrosine:oxygen oxidoreductase (deaminating) | H2O + O2 + tyrosine → 4-hydroxyphenylpyruvate + H+ + H2O2 + NH3 | cytosol | 1.4.3.2 | IL4I1 | 15865, 3207426, 4396841, 7719646, 7999802
L-tyrosine carboxy-lyase (tyramine-forming) | H+ + tyrosine → CO2 + tyramine | cytosol | 4.1.1.28 | DDC | -
S-Adenosyl-L-methionine:tyramine N-methyltransferase | SAM + tyramine → H+ + N-methyltyramine + SAH | cytosol | 2.1.1.49, 2.1.1.6 | COMT or LRRC51 or INMT | 9813302, 10552930
N-methyltyramine to hordenine conversion | N-methyltyramine + SAM → H+ + hordenine + SAH | cytosol | 2.1.1.- | - | -
tyrosinase (hordenine) | hordenine + O2 → H2O + N,N-dimethyldopaminequinone | cytosol | 1.14.18.1 | TYR | 10620346
tyramine:oxygen oxidoreductase(deaminating)(flavin-containing) | H2O + O2 + tyramine → 4-hydroxyphenylacetaldehyde + H+ + H2O2 + NH3 | cytosol | 1.4.3.4, 1.4.3.21 | AOC1 or MAOB or AOC3 or AOC2 or MAOA | -
4-hydroxyphenylacetaldehyde:NAD+ oxidoreductase | 4-hydroxyphenylacetaldehyde + H2O + NAD+ → 4-hydroxyphenylacetate + 2 H+ + NADH | cytosol | 1.2.1.5 | ALDH3B1 or ALDH3A1 or ALDH3B2 or ALDH1A3 | -
4-Hydroxyphenylacetaldehyde:NADP+ oxidoreductase | 4-hydroxyphenylacetaldehyde + H2O + NADP+ → 4-hydroxyphenylacetate + 2 H+ + NADPH | cytosol | 1.2.1.5 | ALDH3B1 or ALDH3A1 or ALDH3B2 | -
L-Tyrosine,L-dopa:oxygen oxidoreductase | O2 + tyrosine → H2O + L-dopaquinone | cytosol | 1.14.18.1 | TYR | -
3,3-diiodo-L-thyronine sulfation | 3,3-diiodo-L-thyronine + PAPS → 3,3-diiodo-L-thyronine-4-O-sulfate + H+ + PAP | cytosol | 2.8.2.- | NDST1 or UST or CHST10 or SULT4A1 or CHST7 or HS2ST1 or CHST9 or GAL3ST2 or NDST3 or SULT1B1 or HS6ST3 or GAL3ST4 or SULT1C4 or SULT1C2 | 10199779, 9463486, 8767510, 11397879, 12039030
steroid sulfatase (3,3-diiodo-L-thyronine-4-O-sulfate) | 3,3-diiodo-L-thyronine-4-O-sulfate + H2O → 3,3-diiodo-L-thyronine + H+ + sulfate | cytosol | 3.1.6.2 | STS | 8767510, 2765556, 7263841, 11861502, 3988241

Genes: GLYAT, GLYATL2, GLYATL1, IDO1, TDO2, IDO2, AFMID, KYNU, KMO, KYAT3, KYAT1, CAT, ACMSD, GCDH, AADAT, DDC, INMT, AOC1, MAOB, MAOA, ALDH3A2, ALDH2, ALDH1B1, ALDH9A1, ALDH7A1, COMT, LRRC51, GOT1L1, MGST1, GSTO2, GSTP1, MGST2, GSTZ1, GSTT2B, GSTM1, GSTM5, GSTM3, MGST3, GSTO1, HPGDS, GSTM4, GSTA4, GSTA3, GSTA5, GSTK1, GSTM2, GSTA1, GSTA2, GOT1, GOT2, TAT, HPD, MIF, TH, TYR, DBH, PNMT, ALDH3B1, ALDH3A1, ALDH3B2, ALDH1A3, ADHFE1, ADH6, ADH1A, ADH7, ADH5, ADH4, ADH1C, AOC3, AOC2, IL4I1, HGD, FAH, UGT2B10, UGT2A3, UGT2B28, UGT3A1, UGT2B4, UGT1A6, UGT3A2, UGT2B7, UGT2A1, UGT2B15, UGT2B17, UGT2B11, UGT1A5, UGT1A9, UGT1A1, UGT1A8, UGT1A10, UGT1A3, UGT1A7, UGT1A4, EPX, LPO, MPO, TPO, CRYZ, DIO3, DIO2, DIO1, NDST1, UST, CHST10, SULT4A1, CHST7, HS2ST1, CHST9, GAL3ST2, NDST3, SULT1B1, HS6ST3, GAL3ST4, SULT1C4, SULT1C2, STS, DCT, TYRP1, FAAH2, PAH